One subsystem of Alcanivorax-pacificus (paromita98/RECONSTRUCTION-OF-GENOME-SCALE-METABOLIC-MODEL), a genome-scale metabolic model of Isoalcanivorax pacificus: 5 reactions and 2 genes.

- (3Z)-Dodecenoyl-CoA ⇌ H+ + (2E)-Dodecenoyl-CoA in the cytosol. 3-cis-Dodecenoyl-CoA delta3-cis-delta2-trans-isomerase (EC 5.3.3.8), encoded by NZ_CP004387_1_2463094_2461097 or NZ_CP004387_1_2848754_2850901.
- cis,cis-3,6-Dodecadienoyl-CoA ⇌ trans,cis-Lauro-2,6-dienoyl-CoA in the cytosol. cis,cis-3,6-Dodecadienoyl-CoA delta3-cis-delta2-trans-isomerase (EC 5.3.3.8), encoded by NZ_CP004387_1_2463094_2461097 or NZ_CP004387_1_2848754_2850901.
- Hexadecenoyl-CoA → H+ + (2E)-Hexadecenoyl-CoA in the cytosol. hexadecenoyl-coa cis-trans isomerization (EC 5.3.3.8), encoded by NZ_CP004387_1_2463094_2461097 or NZ_CP004387_1_2848754_2850901.
- Octadecenoyl-CoA → (2E)-Octadecenoyl-CoA in the cytosol. Octadecenoyl-coa cis-trans isomerization (EC 5.3.3.8), encoded by NZ_CP004387_1_2463094_2461097 or NZ_CP004387_1_2848754_2850901.
- Tetradecenoyl-CoA → H+ + (2E)-Tetradecenoyl-CoA in the cytosol. tetradecenoyl-coa cis-trans isomerization (EC 5.3.3.8), encoded by NZ_CP004387_1_2463094_2461097 or NZ_CP004387_1_2848754_2850901.

Genes: NZ_CP004387_1_2463094_2461097, NZ_CP004387_1_2848754_2850901

Subsystem: oleate beta-oxidation (thioesterase-dependent, yeast)